One subsystem of Generated from BioCyc Pathway/Genome Database (bernardnguyen/RetSynth), a genome-scale metabolic model of an organism or community that the file does not name: 6 reactions and 3 genes.

- N-acetyl-beta-D-glucosamine 6-phosphate + H2O → alpha-D-glucosamine 6-phosphate + acetate in the CCO-CYTOSOL. NAG6PDEACET-RXN-CPD-16167/WATER//CPD-13469/ACET.32. (EC 3.5.1.25), encoded by (b0677) or (G-14699) or (G-9982).
- N-acetyl-beta-D-glucosamine 6-phosphate + H2O → D-glucosamine 6-phosphate + acetate in the CCO-CYTOSOL. NAG6PDEACET-RXN-CPD-16167/WATER//D-GLUCOSAMINE-6-P/ACET.40. (EC 3.5.1.25), encoded by (b0677) or (G-14699) or (G-9982).
- N-acetyl-alpha-D-glucosamine 6-phosphate + H2O → alpha-D-glucosamine 6-phosphate + acetate in the CCO-CYTOSOL. NAG6PDEACET-RXN-CPD-16168/WATER//CPD-13469/ACET.32. (EC 3.5.1.25), encoded by (b0677) or (G-14699) or (G-9982).
- N-acetyl-alpha-D-glucosamine 6-phosphate + H2O → D-glucosamine 6-phosphate + acetate in the CCO-CYTOSOL. NAG6PDEACET-RXN-CPD-16168/WATER//D-GLUCOSAMINE-6-P/ACET.40. (EC 3.5.1.25), encoded by (b0677) or (G-14699) or (G-9982).
- N-acetyl-D-glucosamine 6-phosphate + H2O → alpha-D-glucosamine 6-phosphate + acetate in the CCO-CYTOSOL. NAG6PDEACET-RXN-N-ACETYL-D-GLUCOSAMINE-6-P/WATER//CPD-13469/ACET.49. (EC 3.5.1.25), encoded by (b0677) or (G-14699) or (G-9982).
- N-acetyl-D-glucosamine 6-phosphate + H2O → D-glucosamine 6-phosphate + acetate in the CCO-CYTOSOL. N-Acetyl-D-glucosamine-6-phosphate amidohydrolase (EC 3.5.1.25), encoded by (b0677) or (G-14699) or (G-9982).

Subsystem: PWY-6906, GLUAMCAT-PWY, GLCMANNANAUT-PWY, P441-PWY, PWY-6517, PWY0-1261